Galactose metabolism in Mediterraneibacter gnavus ATCC 29149
Subsystem of Ruminococcus gnavus ATCC 29149 (cgj-tang/MAMBO_MCMC_run), a genome-scale metabolic model of Mediterraneibacter gnavus ATCC 29149. It holds 3 reactions and 4 genes.
The model file names no subsystems; reactions are grouped by the subsystem or pathway that their identifiers have in BiGG, VMH, KEGG or MetaCyc, so a group may be only a fragment of its pathway.

reaction | equation | compartment | EC | gene rule | PMID
RAFGH: Raffinose galactohydrolase | H2O + Raffinose → D-Galactose + Sucrose | cytosol | 3.2.1.22 | 0000000.0.peg.3134 [g308] and 0000000.0.peg.3135 [g309] | -
GALK: galactokinase | ATP + D-Galactose → ADP + (2R,3R,4S,5R,6R)-3,4,5-trihydroxy-6-(hydroxymethyl)oxan-2-yl phosphate + H+ | cytosol | 2.7.1.6 | 0000000.0.peg.326 [g306] | -
GALT: galactose-1-phosphate uridylyltransferase | (2R,3R,4S,5R,6R)-3,4,5-trihydroxy-6-(hydroxymethyl)oxan-2-yl phosphate + H+ + UTP ⇌ Diphosphate + UDP-D-galactose(2-) | cytosol | 2.7.7.12 | 0000000.0.peg.327 [g310] | -

Genes: 0000000.0.peg.326, 0000000.0.peg.327, 0000000.0.peg.3134, 0000000.0.peg.3135